Phenylalanine metabolism in Blautia nov ERR1022306
Subsystem of AGORA2 Blautia nov ERR1022306, a genome-scale metabolic model of Blautia nov ERR1022306, version 2.01. It holds 10 reactions and 14 genes.

1. 3-deoxy-D-arabino-heptulosonate 7-phosphate synthetase, EC 4.1.2.15
   D-Erythrose 4-phosphate + H2O + Phosphoenolpyruvate => 2-Dehydro-3-deoxy-D-arabino-heptonate 7-phosphate + phosphate  (cytosol)
   Genes: unknown genes and ERR1022306.contigs.RAST.CDS.2830
   MetaNetX MNXR1486

2. 3-dehydroquinate synthase, EC 4.2.3.4
   2-Dehydro-3-deoxy-D-arabino-heptonate 7-phosphate => 3-Dehydroquinate + phosphate  (cytosol)
   Genes: ERR1022306.contigs.RAST.CDS.1095
   MetaNetX MNXR1594

3. 3-dehydroquinate dehydratase, irreversible, EC 4.2.1.10
   3-Dehydroquinate => 3-Dehydroshikimate + H2O  (cytosol)
   Genes: ERR1022306.contigs.RAST.CDS.2871
   MetaNetX MNXR55233

4. shikimate dehydrogenase, EC 1.1.1.25
   3-Dehydroshikimate + H+ + NADPH <=> NADP+ + Shikimate  (cytosol)
   Genes: ERR1022306.contigs.RAST.CDS.2872 or ERR1022306.contigs.RAST.CDS.2939 or ERR1022306.contigs.RAST.CDS.2868
   MetaNetX MNXR55917

5. shikimate kinase, EC 2.7.1.71
   ATP + Shikimate => ADP + H+ + Shikimate 5-phosphate  (cytosol)
   Genes: ERR1022306.contigs.RAST.CDS.1949 or ERR1022306.contigs.RAST.CDS.2864 or ERR1022306.contigs.RAST.CDS.3039
   MetaNetX MNXR4842

6. 3-phosphoshikimate 1-carboxyvinyltransferase, EC 2.5.1.19
   Phosphoenolpyruvate + Shikimate 5-phosphate <=> 5-O-(1-Carboxyvinyl)-3-phosphoshikimate + phosphate  (cytosol)
   Genes: ERR1022306.contigs.RAST.CDS.1044
   MetaNetX MNXR4464

7. chorismate synthase, EC 4.2.3.5
   5-O-(1-Carboxyvinyl)-3-phosphoshikimate => chorismate + phosphate  (cytosol)
   Genes: ERR1022306.contigs.RAST.CDS.819
   MetaNetX MNXR1160

8. L-arogenate:2-oxoglutarate aminotransferase, EC 2.6.1.57
   L-Arogenate + Oxaloacetate <=> L-aspartate + Prephenate  (cytosol)
   Genes: ERR1022306.contigs.RAST.CDS.3168
   MetaNetX MNXR8691

9. prephenate dehydratase, EC 4.2.1.51
   H+ + Prephenate => CO2 + H2O + keto-phenylpyruvate  (cytosol)
   Genes: ERR1022306.contigs.RAST.CDS.3401
   MetaNetX MNXR4404

10. Phenylalanine Transaminase, EC 2.6.1.1, 2.6.1.42, 2.6.1.5, 2.6.1.57, 2.6.1.58, 2.6.1.9
   2-Oxoglutarate + L-phenylalanine <=> L-glutamate + keto-phenylpyruvate  (cytosol)
   Genes: ERR1022306.contigs.RAST.CDS.3168 or (unknown gene and ERR1022306.contigs.RAST.CDS.644)
   Rhea 25155; KEGG R00694; MetaNetX MNXR102631